One subsystem of AGORA2 Lactobacillus reuteri ERR2221127, a genome-scale metabolic model of Lactobacillus reuteri ERR2221127, version 2.01: 19 reactions and 19 genes.
Reactions are grouped by the subsystem they have in other AGORA2 strains.

1. Deoxyribokinase, EC 2.7.1.15
   ATP + 2-deoxy-D-ribose => 2-deoxy-D-ribose 5-phosphate(2-) + ADP + H+  (cytoplasm)
   Genes: ERR2221127.contigs.RAST.CDS.86 or ERR2221127.contigs.RAST.CDS.247 or ERR2221127.contigs.RAST.CDS.1079

2. 2-Deoxy-D-ribose-5-phosphate acetaldehyde-lyase, EC 4.1.2.4
   2-deoxy-D-ribose 5-phosphate(2-) <=> Acetaldehyde + Glyceraldehyde 3-phosphate  (cytoplasm)
   Genes: ERR2221127.contigs.RAST.CDS.88

3. 2-Deoxy-D-Ribose 1-Phosphate 1, 5-Phosphomutase Ec:5.4.2.7
   2-Deoxy-D-ribose 1-phosphate <=> 2-deoxy-D-ribose 5-phosphate(2-)  (cytoplasm)
   Genes: ERR2221127.contigs.RAST.CDS.89 or ERR2221127.contigs.RAST.CDS.771

4. Sedoheptulose 1,7-bisphosphate D-glyceraldehyde-3-phosphate-lyase, EC 4.1.2.13
   Sedoheptulose 1,7-bisphosphate <=> Dihydroxyacetone phosphate + D-Erythrose 4-phosphate  (cytoplasm)
   Genes: ERR2221127.contigs.RAST.CDS.472

5. beta-D-Glucose-6-phosphateNADP+ 1-oxoreductase, EC 1.1.1.49
   beta-D-glucose 6-phosphate + NADP+ <=> 6-phospho-D-glucono-1,5-lactone + H+ + NADPH  (cytoplasm)
   Genes: ERR2221127.contigs.RAST.CDS.1413

6. 6-Phosphogluconolactonase, EC 3.1.1.31
   6-phospho-D-glucono-1,5-lactone + H2O => 6-Phospho-D-gluconate + H+  (cytoplasm)
   Genes: ERR2221127.contigs.RAST.CDS.573

7. Phosphogluconate Dehydrogenase, EC 1.1.1.351, 1.1.1.44
   6-Phospho-D-gluconate + NADP+ => CO2 + NADPH + D-ribulose 5-phosphate(2-)  (cytoplasm)
   Genes: ERR2221127.contigs.RAST.CDS.1414

8. Ribulose 5-Phosphate 3-Epimerase, EC 5.1.3.1
   D-ribulose 5-phosphate(2-) <=> D-xylulose 5-phosphate(2-)  (cytoplasm)
   Genes: ERR2221127.contigs.RAST.CDS.543

9. D-Xylulose 5-phosphate D-glyceraldehyde-3-phosphate-lyase, EC 4.1.2.22
   phosphate + D-xylulose 5-phosphate(2-) => Acetyl phosphate + Glyceraldehyde 3-phosphate + H2O  (cytoplasm)
   Genes: ERR2221127.contigs.RAST.CDS.1393

10. Ribose-5-Phosphate Isomerase, EC 5.3.1.6
   alpha-D-Ribose 5-phosphate <=> D-ribulose 5-phosphate(2-)  (cytoplasm)
   Genes: ERR2221127.contigs.RAST.CDS.1156

11. phosphogluconate dehydrogenase, NAD-dependent
   6-Phospho-D-gluconate + NAD+ => CO2 + NADH + D-ribulose 5-phosphate(2-)  (cytoplasm)
   Genes: ERR2221127.contigs.RAST.CDS.1414

12. glucose 6-phosphate dehydrogenase
   D-Glucose 6-phosphate + NADP+ => 6-phospho-D-glucono-1,5-lactone + H+ + NADPH  (cytoplasm)
   Genes: ERR2221127.contigs.RAST.CDS.1413

13. gluconokinase, EC 2.7.1.12
   ATP + D-gluconate => 6-Phospho-D-gluconate + ADP + H+  (cytoplasm)
   Genes: ERR2221127.contigs.RAST.CDS.1906 or ERR2221127.contigs.RAST.CDS.1903

14. Phosphopentomutase, EC 5.4.2.-, 5.4.2.2, 5.4.2.7
   alpha-D-Ribose 1-phosphate <=> alpha-D-Ribose 5-phosphate  (cytoplasm)
   Genes: ERR2221127.contigs.RAST.CDS.89 or ERR2221127.contigs.RAST.CDS.771

15. Phosphoribosylpyrophosphate Synthetase, EC 2.7.6.1
   ATP + alpha-D-Ribose 5-phosphate <=> AMP + H+ + 5-Phospho-alpha-D-ribose 1-diphosphate  (cytoplasm)
   Genes: ERR2221127.contigs.RAST.CDS.605 or ERR2221127.contigs.RAST.CDS.814

16. Ribokinase, EC 2.7.1.15
   ATP + D-ribose => ADP + H+ + alpha-D-Ribose 5-phosphate  (cytoplasm)
   Genes: ERR2221127.contigs.RAST.CDS.1079 or ERR2221127.contigs.RAST.CDS.247 or ERR2221127.contigs.RAST.CDS.86

17. D-Ribulokinase, EC 2.7.1.47
   ATP + D-ribulose => ADP + H+ + D-ribulose 5-phosphate(2-)  (cytoplasm)
   Genes: ERR2221127.contigs.RAST.CDS.1884

18. L-ribulokinase (L-ribulose), EC 2.7.1.16
   ATP + L-Ribulose => ADP + H+ + L-Ribulose 5-phosphate  (cytoplasm)
   Genes: ERR2221127.contigs.RAST.CDS.1884

19. Xylulokinase, EC 2.7.1.17
   ATP + D-xylulose => ADP + H+ + D-xylulose 5-phosphate(2-)  (cytoplasm)
   Genes: ERR2221127.contigs.RAST.CDS.1059

Subsystem: Pentose phosphate pathway